One subsystem of Model Exported from COBRA Toolbox (hongzhonglu/yeast_GEM_multi_omics_analysis), a genome-scale metabolic model of Saccharomyces cerevisiae S288C: 28 reactions and 4 genes.

1. 1D-myo-inositol 1-phosphate transport
   1D-myo-inositol 1-phosphate (s_0127) <-> 1D-myo-inositol 1-phosphate (s_0126)  (cytoplasm)

2. ADP transport
   ADP (s_0394) <-> ADP (s_0395)  (cytoplasm)

3. ATP transport
   ATP (s_0434) <-> ATP (s_0435)  (cytoplasm)

4. CO2 transport
   CO2 (s_0456) <-> CO2 (s_0457)  (cytoplasm)

5. coenzyme A transport
   CoA (s_0529) <-> CoA (s_0530)  (cytoplasm)

6. dolichol phosphate transport
   dolichyl phosphate (s_0645) <-> dolichyl phosphate (s_0646)  (cytoplasm)

7. ergosta-5,6,22,24,(28)-tetraen-3beta-ol transport
   ergosta-5,7,22,24(28)-tetraen-3beta-ol (s_0662) <-> ergosta-5,7,22,24(28)-tetraen-3beta-ol (s_0663)  (cytoplasm)

8. ergosterol transport
   ergosterol (s_0667) <-> ergosterol (s_0666)  (cytoplasm)

9. H+ diffusion
   H+ (s_0794) <-> H+ (s_0795)  (cytoplasm)

10. hexacosanoyl-CoA transport
   hexacosanoyl-CoA (s_0816) <-> hexacosanoyl-CoA (s_0817)  (cytoplasm)

11. mannan transport
   mannan (s_1107) <-> mannan (s_1108)  (cytoplasm)

12. NADP(+) transport
   NADP(+) (s_1207) <-> NADP(+) (s_1208)  (cytoplasm)

13. NADPH transport
   NADPH (s_1212) <-> NADPH (s_1213)  (cytoplasm)

14. O2 transport
   oxygen (s_1275) <-> oxygen (s_1276)  (cytoplasm)

15. palmitoyl-CoA transport
   palmitoyl-CoA (s_1302) <-> palmitoyl-CoA (s_1303)  (cytoplasm)

16. squalene transport
   squalene (s_1447) <-> squalene (s_1448)  (cytoplasm)

17. squalene-2,3-epoxide transport
   (S)-2,3-epoxysqualene (s_0038) <-> (S)-2,3-epoxysqualene (s_0037)  (cytoplasm)

18. tetracosanoyl-CoA transport
   tetracosanoyl-CoA (s_1479) <-> tetracosanoyl-CoA (s_1480)  (cytoplasm)

19. water diffusion
   H2O (s_0803) <-> H2O (s_0804)  (cytoplasm)
   Genes: AQY2 [YLL052C] or AQY1 [YPR192W]

20. long-chain base transport
   long-chain base backbone (s_3726) -> long-chain base backbone (s_3727)  (cytoplasm)
   Note: pseudo-reaction part of the SLIMEr formalism (PR #112); units in mg/gDWh

21. long-chain base phosphate transport
   long-chain base phosphate backbone (s_3728) -> long-chain base phosphate backbone (s_3729)  (cytoplasm)
   Note: pseudo-reaction part of the SLIMEr formalism (PR #112); units in mg/gDWh

22. Manganese-transporting ATPase 1 (EC 3.6.3.-)
   ATP + H2O + Mn(2+) <-> ADP + H+ + phosphate + Mn(2+)  (cytoplasm)
   Genes: SPF1 [YEL031W]
   Note: added after new annotation (PR #142)

23. Zinc transporter YKE4
   Zn(2+) (s_3822) <-> Zn(2+) (s_3823)  (cytoplasm)
   Genes: YKE4 [YIL023C]
   Note: added after new annotation (PR #142)

24. acetate transport
   acetate (s_0362) <-> acetate (s_0363)  (cytoplasm)

25. O-phosphoethanolamine transport
   H+ (s_0794) + O-phosphoethanolamine (s_1239) <-> H+ (s_0795) + O-phosphoethanolamine (s_1240)  (cytoplasm)

26. UMP transport
   UMP (s_1545) <-> UMP (s_3781)  (cytoplasm)

27. glutathione transport
   glutathione (s_0750) <-> glutathione (s_3831)  (cytoplasm)

28. UDP-D-glucose transport
   UDP-D-glucose (s_1543) <-> UDP-D-glucose (s_4015)  (cytoplasm)

Genes: AQY2, AQY1, SPF1, YKE4

Subsystem: Transport [c, er]